Lactobacillus gallinarum DSM 10532 = JCM 2011 (Tjmoutinho/Lactobacillus): Glycine, serine and threonine metabolism
Organism: Lactobacillus gallinarum DSM 10532 = JCM 2011
15 reactions and 20 genes.
The model file names no subsystems; reactions are grouped by the subsystem or pathway that their identifiers have in BiGG, VMH, KEGG or MetaCyc, so a group may be only a fragment of its pathway.

- ATP + L-Aspartate <-> ADP + 4-Phospho-L-aspartate in the cytosol. ATP:L-aspartate 4-phosphotransferase (EC 2.7.2.4), encoded by 1423748_._3_._peg_._1196 or 1423748_._3_._peg_._755.
- NADPH + H+ + 4-Phospho-L-aspartate -> NADP + Phosphate + L-Aspartate4-semialdehyde in the cytosol. L-Aspartate-4-semialdehyde:NADP+ oxidoreductase (phosphorylating) (EC 1.2.1.11), encoded by 1423748_._3_._peg_._762 or 1423748_._3_._peg_._762.
- NAD + L-Homoserine <-> NADH + H+ + L-Aspartate4-semialdehyde in the cytosol. L-Homoserine:NAD+ oxidoreductase (EC 1.1.1.3), encoded by 1423748_._3_._peg_._1194 or 1423748_._3_._peg_._1194.
- NADP + L-Homoserine <-> NADPH + H+ + L-Aspartate4-semialdehyde in the cytosol. L-Homoserine:NADP+ oxidoreductase (EC 1.1.1.3), encoded by 1423748_._3_._peg_._1194 or 1423748_._3_._peg_._1194.
- ATP + Glycerate <-> ADP + H+ + 3-Phosphoglycerate in the cytosol. ATP:(R)-glycerate 3-phosphotransferase (EC 2.7.1.31), encoded by 1423748_._3_._peg_._49 or 1423748_._3_._peg_._1858.
- H2O + Glycine + 5-10-Methylenetetrahydrofolate <-> L-Serine + Tetrahydrofolate in the cytosol. 5,10-Methylenetetrahydrofolate:glycine hydroxymethyltransferase (EC 2.1.2.1), encoded by 1423748_._3_._peg_._252.
- L-Serine -> NH3 + Pyruvate in the cytosol. L-serine ammonia-lyase (EC 4.2.1.13, 4.3.1.17, 4.3.1.19), encoded by (1423748_._3_._peg_._335 or 1423748_._3_._peg_._695 or 1423748_._3_._peg_._721 or 1423748_._3_._peg_._82) and (1423748_._3_._peg_._719 or 1423748_._3_._peg_._720 or 1423748_._3_._peg_._83).
- NADP + Glycerate <-> NADPH + H+ + Hydroxypyruvate in the cytosol. D-Glycerate:NADP+ 2-oxidoreductase (EC 1.1.1.79, 1.1.1.81), encoded by 1423748_._3_._peg_._1403 or 1423748_._3_._peg_._1403.
- NAD + Glycerate <-> NADH + H+ + Hydroxypyruvate in the cytosol. D-Glycerate:NAD+ 2-oxidoreductase (EC 1.1.1.26, 1.1.1.29, 1.1.1.81), encoded by 1423748_._3_._peg_._1403 or 1423748_._3_._peg_._1403 or 1423748_._3_._peg_._1403.
- ATP + L-Homoserine <-> ADP + H+ + O-Phospho-L-homoserine in the cytosol. ATP:L-homoserine O-phosphotransferase (EC 2.7.1.39), encoded by 1423748_._3_._peg_._1193.
- H2O + O-Phospho-L-homoserine -> Phosphate + L-Threonine in the cytosol. O-phospho-L-homoserine phosphate-lyase (adding water;L-threonine-forming) (EC 4.2.3.1, 4.2.99.2), encoded by 1423748_._3_._peg_._1195.
- NADP + Choline <-> NADPH + H+ + Betaine aldehyde in the cytosol. rxn12191 (EC 1.1.1.-, 1.1.1.1), encoded by 1423748_._3_._peg_._1393 or 1423748_._3_._peg_._1394 or 1423748_._3_._peg_._1773.
- NAD + Choline <-> NADH + H+ + Betaine aldehyde in the cytosol. choline dehydrogenase (EC 1.1.1.1), encoded by 1423748_._3_._peg_._1393 or 1423748_._3_._peg_._1394 or 1423748_._3_._peg_._1773.
- NAD + 1-Aminopropan-2-ol -> NADH + H+ + Aminoacetone in the cytosol. (R)-1-Aminopropan-2-ol:NAD+ oxidoreductase (EC 1.1.1.75), no gene assigned.
- H2O + O2 + Aminoacetone -> NH3 + H2O2 + 2-Oxopropanal in the cytosol. Aminoacetone:oxygen oxidoreductase(deaminating)(flavin-containing) (EC 1.4.3.21, 1.4.3.4), no gene assigned.